A KEGG organism pathway
Organism: Chlamydia psittaci Mat116 (Prokaryotes > Bacteria > Chlamydiota > Chlamydia)
The steps and any description are KEGG's general ones. This genome's genes are matched to them by orthology.

## Reaction sequence 1
Step 1: Glycerone phosphate <=> D-Glyceraldehyde 3-phosphate. D-Glyceraldehyde 3-phosphate <=> Glycerone phosphate (R01015, EC 5.3.1.1). Catalysed by triosephosphate isomerase (TIM): tpiA (AO9_01650).
Step 2: D-Glyceraldehyde 3-phosphate <=> 3-Phospho-D-glyceroyl phosphate. D-Glyceraldehyde 3-phosphate + Orthophosphate + NAD+ <=> 3-Phospho-D-glyceroyl phosphate + NADH + H+ (R01061, EC 1.2.1.12). Catalysed by glyceraldehyde 3-phosphate dehydrogenase (phosphorylating): AO9_00605.
Step 3: 3-Phospho-D-glyceroyl phosphate <=> 3-Phospho-D-glycerate. ATP + 3-Phospho-D-glycerate <=> ADP + 3-Phospho-D-glyceroyl phosphate (R01512, EC 2.7.2.3). Catalysed by phosphoglycerate kinase: pgk (AO9_00325).
Step 4: 3-Phospho-D-glycerate <=> 2-Phospho-D-glycerate. 2-Phospho-D-glycerate <=> 3-Phospho-D-glycerate (R01518, EC 5.4.2.11). Catalysed by 2,3-bisphosphoglycerate-dependent phosphoglycerate mutase: AO9_04645.
Step 5: 2-Phospho-D-glycerate <=> Phosphoenolpyruvate. 2-Phospho-D-glycerate <=> Phosphoenolpyruvate + H2O (R00658, EC 4.2.1.11). Catalysed by enolase 1/2/3: eno (AO9_04950).
Step 6: Phosphoenolpyruvate => Pyruvate. ATP + Pyruvate <=> ADP + Phosphoenolpyruvate (R00200, EC 2.7.1.40). Catalysed by pyruvate kinase: AO9_03460.

## Reaction sequence 2 (genes listed for only part of it)
Step 1: alpha-D-Glucose => alpha-D-Glucose 6-phosphate. Reaction R01786 or R02189 or R09085. No gene is listed for this step.
Step 2: alpha-D-Glucose 6-phosphate <=> D-Fructose 6-phosphate (R13199, EC 5.3.1.9). Catalysed by glucose-6-phosphate isomerase: pgi (AO9_03775).
Step 3: D-Fructose 6-phosphate => D-Fructose 1,6-bisphosphate. ATP + D-Fructose 6-phosphate <=> ADP + D-Fructose 1,6-bisphosphate (R00756, EC 2.7.1.11). Catalysed by 6-phosphofructokinase 1: AO9_03120.
Step 4: D-Fructose 1,6-bisphosphate <=> Glycerone phosphate + D-Glyceraldehyde 3-phosphate (R01068, EC 4.1.2.13). Catalysed by fructose-bisphosphate aldolase, class I: AO9_02615.
Step 5: Glycerone phosphate <=> D-Glyceraldehyde 3-phosphate. Reaction R01015 (tpiA), as in step 1 of reaction sequence 1.
Step 6: D-Glyceraldehyde 3-phosphate <=> 3-Phospho-D-glyceroyl phosphate. Reaction R01061 (AO9_00605), as in step 2 of reaction sequence 1.
Step 7: 3-Phospho-D-glyceroyl phosphate <=> 3-Phospho-D-glycerate. Reaction R01512 (pgk), as in step 3 of reaction sequence 1.
Step 8: 3-Phospho-D-glycerate <=> 2-Phospho-D-glycerate. Reaction R01518 (AO9_04645), as in step 4 of reaction sequence 1.
Step 9: 2-Phospho-D-glycerate <=> Phosphoenolpyruvate. Reaction R00658 (eno), as in step 5 of reaction sequence 1.
Step 10: Phosphoenolpyruvate => Pyruvate. Reaction R00200 (AO9_03460), as in step 6 of reaction sequence 1.

## Reaction sequence 3 (genes listed for only part of it)
Step 1: Oxaloacetate => Phosphoenolpyruvate. GTP + Oxaloacetate <=> GDP + Phosphoenolpyruvate + CO2 (R00431, EC 4.1.1.32). Catalysed by phosphoenolpyruvate carboxykinase (GTP): AO9_04705. Alternatively: ITP + Oxaloacetate <=> IDP + Phosphoenolpyruvate + CO2 (R00726, EC 4.1.1.32). Catalysed by phosphoenolpyruvate carboxykinase (GTP): AO9_04705.
Step 2: Phosphoenolpyruvate <=> 2-Phospho-D-glycerate. Reaction R00658 (eno), as in step 5 of reaction sequence 1.
Step 3: 2-Phospho-D-glycerate <=> 3-Phospho-D-glycerate. Reaction R01518 (AO9_04645), as in step 4 of reaction sequence 1.
Step 4: 3-Phospho-D-glycerate <=> 3-Phospho-D-glyceroyl phosphate. Reaction R01512 (pgk), as in step 3 of reaction sequence 1.
Step 5: 3-Phospho-D-glyceroyl phosphate <=> D-Glyceraldehyde 3-phosphate. Reaction R01061 (AO9_00605), as in step 2 of reaction sequence 1.
Step 6: D-Glyceraldehyde 3-phosphate <=> Glycerone phosphate. Reaction R01015 (tpiA), as in step 1 of reaction sequence 1.
Step 7: Glycerone phosphate + D-Glyceraldehyde 3-phosphate <=> D-Fructose 1,6-bisphosphate. Reaction R01068 (AO9_02615), as in step 4 of reaction sequence 2.
Step 8: D-Fructose 1,6-bisphosphate => D-Fructose 6-phosphate. Reaction R00762. No gene is listed for this step.

## Further reactions
Pyruvate + Thiamin diphosphate => 2-(alpha-Hydroxyethyl)thiamine diphosphate. Pyruvate + Thiamin diphosphate <=> 2-(alpha-Hydroxyethyl)thiamine diphosphate + CO2 (R00014, EC 1.2.4.1). Catalysed by pyruvate dehydrogenase E1 component subunit beta: AO9_02500.
2-(alpha-Hydroxyethyl)thiamine diphosphate + Enzyme N6-(lipoyl)lysine <=> [Dihydrolipoyllysine-residue acetyltransferase] S-acetyldihydrolipoyllysine + Thiamin diphosphate (R03270, EC 1.2.4.1). Catalysed by pyruvate dehydrogenase E1 component subunit beta: AO9_02500.
[Dihydrolipoyllysine-residue acetyltransferase] S-acetyldihydrolipoyllysine <=> Acetyl-CoA + Enzyme N6-(dihydrolipoyl)lysine. Acetyl-CoA + Enzyme N6-(dihydrolipoyl)lysine <=> CoA + [Dihydrolipoyllysine-residue acetyltransferase] S-acetyldihydrolipoyllysine (R02569, EC 2.3.1.12). Catalysed by pyruvate dehydrogenase E2 component (dihydrolipoyllysine-residue acetyltransferase): AO9_02495.
Enzyme N6-(dihydrolipoyl)lysine <=> Enzyme N6-(lipoyl)lysine. Enzyme N6-(dihydrolipoyl)lysine + NAD+ <=> Enzyme N6-(lipoyl)lysine + NADH + H+ (R07618, EC 1.8.1.4). Catalysed by dihydrolipoyl dehydrogenase: AO9_04790.
alpha-D-Glucose 6-phosphate <=> beta-D-Glucose 6-phosphate (R02739, EC 5.3.1.9). Catalysed by glucose-6-phosphate isomerase: pgi.
alpha-D-Glucose 6-phosphate <=> beta-D-Fructose 6-phosphate (R02740, EC 5.3.1.9). Catalysed by glucose-6-phosphate isomerase: pgi.
D-Fructose 6-phosphate <=> D-Fructose 1,6-bisphosphate. Diphosphate + D-Fructose 6-phosphate <=> Orthophosphate + D-Fructose 1,6-bisphosphate (R00764, EC 2.7.1.90). Catalysed by diphosphate-dependent phosphofructokinase: AO9_03130.

Name of this pathway: Glycolysis / Gluconeogenesis - Chlamydia psittaci Mat116
KEGG pathway cpsa00010
Class: Metabolism > Carbohydrate metabolism

## Modules complete in this genome
Glycolysis, core module involving three-carbon compounds (M00002)
